Tyrosine metabolism in Streptococcus pneumoniae (strain ATCC BAA-255 / R6)
Subsystem of Path2Models BMID000000140307, a genome-scale metabolic model of Streptococcus pneumoniae (strain ATCC BAA-255 / R6). It holds 5 reactions and 13 genes.
The model assigns no subsystems; reactions are grouped by the KEGG pathway of their KEGG reaction, so a group may be only a fragment of its pathway. Arrows are two-way because the pipeline did not curate directions.

1. R04777, EC 2.3.1.-
   H(+) + CoA + p-Hydroxyphenylacetylglycine ⇌ glycine + 4-Hydroxyphenylacetyl-CoA  (intracellular)
   Genes: spr0927
   KEGG R04777

2. R03943, EC 2.1.1.-
   H(+) + S-adenosyl-L-homocysteine + Hordenine ⇌ S-adenosyl-L-methionine + N-methyltyraminium  (intracellular)
   Genes: spr1588 or spr1664 or spr1717
   KEGG R03943

3. L-tyrosine:2-oxoglutarate aminotransferase, EC 2.6.1.1, 2.6.1.5, 2.6.1.57, 2.6.1.9
   2-oxoglutarate + L-tyrosine zwitterion ⇌ 3-(4-hydroxyphenyl)pyruvate + L-glutamate  (intracellular)
   KEGG R00734

4. 3,4-dihydroxyphenylethyleneglycol:NAD+ oxidoreductase, EC 1.1.1.1
   3,4-dihydroxyphenylethyleneglycol + NAD(+) ⇌ H(+) + NADH(2-) + 3,4-dihydroxymandelaldehyde  (intracellular)
   Genes: spr0262 or spr1670 or spr1837 or spr1866 or MetaCyc_GJC8_1888_MONOMER or MetaCyc_GJC8_269_MONOMER or MetaCyc_GJC8_1684_MONOMER or MetaCyc_GJC8_1916_MONOMER or MetaCyc_GJC8_2029_MONOMER
   KEGG R04880

5. 4-Hydroxyphenylethanol:NAD+ oxidoreductase, EC 1.1.1.1, 1.1.1.90
   H(+) + NADH(2-) + (4-hydroxyphenyl)acetaldehyde ⇌ 2-(4-hydroxyphenyl)ethanol + NAD(+)  (intracellular)
   Genes: MetaCyc_GJC8_1888_MONOMER or MetaCyc_GJC8_269_MONOMER or MetaCyc_GJC8_1684_MONOMER or MetaCyc_GJC8_1916_MONOMER or MetaCyc_GJC8_2029_MONOMER
   KEGG R04304

Genes: spr0262, spr1670, spr1837, spr1866, MetaCyc_GJC8_1888_MONOMER, MetaCyc_GJC8_269_MONOMER, MetaCyc_GJC8_1684_MONOMER, MetaCyc_GJC8_1916_MONOMER, MetaCyc_GJC8_2029_MONOMER, spr0927, spr1588, spr1664, spr1717